One subsystem of AGORA2 Streptococcus mutans KK23, a genome-scale metabolic model of Streptococcus mutans KK23, version 2.01: 16 reactions and 15 genes.

reaction | equation | compartment | EC | gene rule | PMID
aspartate kinase, irreversible | L-aspartate + ATP -> 4-Phospho-L-aspartate + ADP | cytosol | - | 1257039.3.1449.peg | -
aspartate-semialdehyde dehydrogenase | L-Aspartate 4-semialdehyde + NADP+ + phosphate <-> 4-Phospho-L-aspartate + H+ + NADPH | cytosol | 1.2.1.11 | 1257039.3.883_2.peg | -
choline dehydrogenase | Choline + NAD+ -> betaine aldehyde + H+ + NADH | cytosol | 1.1.1.-, 1.1.1.1 | D818_RS08070 or D818_RS00665 | -
glycine cleavage complex | S-Aminomethyldihydrolipoylprotein + 5,6,7,8-Tetrahydrofolate -> Dihydrolipolprotein + 5,10-Methylenetetrahydrofolate + Ammonium | cytosol | 2.1.2.10 | D818_RS00220 or WP_002271558.1 | -
glycine-cleavage complex | Dihydrolipolprotein + NAD+ -> H+ + Lipoylprotein + NADH | cytosol | 1.8.1.4 | lpdA | -
Glycine Hydroxymethyltransferase, Reversible | L-serine + 5,6,7,8-Tetrahydrofolate <-> Glycine + H2O + 5,10-Methylenetetrahydrofolate | cytosol | 2.1.2.1 | 1257039.3.977.peg | -
homoserine dehydrogenase (NADH) | L-homoserine + NAD+ <-> L-Aspartate 4-semialdehyde + H+ + NADH | cytosol | 1.1.1.3 | 1257039.3.862.peg | -
homoserine dehydrogenase (NADPH) | L-homoserine + NADP+ <-> L-Aspartate 4-semialdehyde + H+ + NADPH | cytosol | 1.1.1.3 | 1257039.3.862.peg | -
homoserine kinase | ATP + L-homoserine -> ADP + H+ + O-phosphonato-L-homoserine(2-) | cytosol | 2.7.1.39 | 1257039.3.863_6.peg | -
Threonine Synthase | H2O + O-phosphonato-L-homoserine(2-) -> phosphate + L-threonine | cytosol | 4.2.3.1 | 1257039.3.62.peg | -
Threonine aldolase | L-threonine -> Acetaldehyde + Glycine | cytosol | - | - | -
L-Threonine Deaminase | L-threonine -> 2-Oxobutanoate + Ammonium | cytosol | 4.3.1.19 | 1257039.3.177_3.peg | -
3-Phospho-D-glycerateNAD+ 2-oxidoreductase | 3-Phospho-D-glycerate + NAD+ <-> 3-phosphonatooxypyruvate(3-) + H+ + NADH | cytosol | 1.1.1.95 | 1257039.3.1360.peg | -
Phosphoserine Transaminase | 3-phosphonatooxypyruvate(3-) + L-glutamate -> 2-Oxoglutarate + O-Phospho-L-serine | cytosol | 2.6.1.52 | 1257039.3.1363_2.peg | -
Phosphoserine Phosphatase (L-Serine) | H2O + O-Phospho-L-serine -> phosphate + L-serine | cytosol | 3.1.3.3 | 1257039.3.465_4.peg | -
L-serine:NAD+ oxidoreductase (deaminating) | H2O + NAD+ + L-serine <-> H+ + 3-hydroxypyruvate + NADH + Ammonium | cytosol | - | - | -

Genes: 1257039.3.883_2.peg, 1257039.3.1449.peg, D818_RS08070, D818_RS00665, D818_RS00220, WP_002271558.1, lpdA, 1257039.3.977.peg, 1257039.3.862.peg, 1257039.3.863_6.peg, 1257039.3.1360.peg, 1257039.3.1363_2.peg, 1257039.3.465_4.peg, 1257039.3.177_3.peg, 1257039.3.62.peg

Subsystem: Glycine, serine, alanine, and threonine metabolism